Cell Envelope Biosynthesis in an organism or community that the file does not name
Subsystem of GCF_041226065.1 (pascalaldo/bigg_models_data), a genome-scale metabolic model of an organism or community that the file does not name. It holds 19 reactions and 21 genes.
The model file names no subsystems; reactions are grouped by the subsystem or pathway that their identifiers have in BiGG, VMH, KEGG or MetaCyc, so a group may be only a fragment of its pathway.

reaction | equation | compartment | EC | gene rule | PMID
ALAALAr: D-alanine-D-alanine ligase (reversible) | 2 D-Alanine + ATP ⇌ ADP + D-Alanyl-D-alanine + H+ + Phosphate | cytosol | 6.3.2.4 | CLOINNGCF_041226065_06930 or CLOINNGCF_041226065_13980 | -
UGMDDS: UDP-N-acetylmuramoyl-L-alanyl-D-glutamyl-meso-2,6-diaminopimeloyl-D-alanyl-D-alanine synthetase | D-Alanyl-D-alanine + ATP + UDP-N-acetylmuramoyl-L-alanyl-D-gamma-glutamyl-meso-2,6-diaminopimelate → ADP + H+ + Phosphate + UDP-N-acetylmuramoyl-L-alanyl-D-glutamyl-meso-2,6-diaminopimeloyl-D-alanyl-D-alanine | cytosol | 6.3.2.10 | CLOINNGCF_041226065_06935 or CLOINNGCF_041226065_13000 | -
PAPPT3: Phospho-N-acetylmuramoyl-pentapeptide-transferase (meso-2,6-diaminopimelate) | Undecaprenyl phosphate + UDP-N-acetylmuramoyl-L-alanyl-D-glutamyl-meso-2,6-diaminopimeloyl-D-alanyl-D-alanine → Undecaprenyl-diphospho-N-acetylmuramoyl-L-alanyl-D-glutamyl-meso-2,6-diaminopimeloyl-D-alanyl-D-alanine + UMP | cytosol | 2.7.8.13 | CLOINNGCF_041226065_16405 | -
UAGPT3: UDP-N-acetylglucosamine-N-acetylmuramyl-(pentapeptide)pyrophosphoryl-undecaprenol N-acetylglucosamine transferase | UDP-N-acetyl-D-glucosamine + Undecaprenyl-diphospho-N-acetylmuramoyl-L-alanyl-D-glutamyl-meso-2,6-diaminopimeloyl-D-alanyl-D-alanine → H+ + Undecaprenyl-diphospho-N-acetylmuramoyl-(N-acetylglucosamine)-L-ala-D-glu-meso-2,6-diaminopimeloyl-D-ala-D-ala + UDP | cytosol | 2.4.1.227 | CLOINNGCF_041226065_15765 | -
FACOAE140: Fatty-acid-CoA thioesterase (tetradecanoate) | H2O + Tetradecanoyl-CoA (n-C14:0CoA) → CoA + H+ + Tetradecanoate (n-C14:0) | cytosol | 3.1.2.2 | - | -
FACOAE160: Fatty-acid-CoA thioesterase (hexadecanoate) | H2O + Palmitoyl-CoA (n-C16:0CoA) → CoA + H+ + Hexadecanoate (n-C16:0) | cytosol | 3.1.2.2, 3.1.2.22 | - | -
G1PACT: Glucosamine-1-phosphate N-acetyltransferase | Acetyl-CoA + D-Glucosamine 1-phosphate → N-Acetyl-D-glucosamine 1-phosphate + CoA + H+ | cytosol | 2.3.1.157, 2.3.1.4 | CLOINNGCF_041226065_01220 or CLOINNGCF_041226065_07555 | -
UAGDP: UDP-N-acetylglucosamine diphosphorylase | N-Acetyl-D-glucosamine 1-phosphate + H+ + UTP → Diphosphate + UDP-N-acetyl-D-glucosamine | cytosol | 2.7.7.23 | CLOINNGCF_041226065_01220 or CLOINNGCF_041226065_07555 | -
UAGCVT: UDP-N-acetylglucosamine 1-carboxyvinyltransferase | Phosphoenolpyruvate + UDP-N-acetyl-D-glucosamine → Phosphate + UDP-N-acetyl-3-O-(1-carboxyvinyl)-D-glucosamine | cytosol | 2.5.1.7 | CLOINNGCF_041226065_18810 | -
UAPGR: UDP-N-acetylenolpyruvoylglucosamine reductase | H+ + NADPH + UDP-N-acetyl-3-O-(1-carboxyvinyl)-D-glucosamine → NADP+ + UDP-N-acetylmuramate | cytosol | 1.3.1.98 | CLOINNGCF_041226065_13775 or CLOINNGCF_041226065_15760 | -
UAMAS: UDP-N-acetylmuramoyl-L-alanine synthetase | L-Alanine + ATP + UDP-N-acetylmuramate → ADP + H+ + Phosphate + UDP-N-acetylmuramoyl-L-alanine | cytosol | 6.3.2.8 | CLOINNGCF_041226065_02465 | -
UAMAGS: UDP-N-acetylmuramoyl-L-alanyl-D-glutamate synthetase | ATP + D-Glutamate + UDP-N-acetylmuramoyl-L-alanine → ADP + H+ + Phosphate + UDP-N-acetylmuramoyl-L-alanyl-D-glutamate | cytosol | 6.3.2.9 | CLOINNGCF_041226065_16400 | -
UAAGDS: UDP-N-acetylmuramoyl-L-alanyl-D-glutamyl-meso-2,6-diaminopimelate synthetase | Meso-2,6-Diaminoheptanedioate + ATP + UDP-N-acetylmuramoyl-L-alanyl-D-glutamate → ADP + H+ + Phosphate + UDP-N-acetylmuramoyl-L-alanyl-D-gamma-glutamyl-meso-2,6-diaminopimelate | cytosol | 6.3.2.13 | CLOINNGCF_041226065_08940 | -
GALUi: UTP-glucose-1-phosphate uridylyltransferase (irreversible) | D-Glucose 1-phosphate + H+ + UTP → Diphosphate + UDPglucose | cytosol | 2.7.7.64, 2.7.7.9 | CLOINNGCF_041226065_07555 | -
GF6PTA: Glutamine-fructose-6-phosphate transaminase | D-Fructose 6-phosphate + L-Glutamine → D-Glucosamine 6-phosphate + L-Glutamate | cytosol | 2.6.1.16 | CLOINNGCF_041226065_05825 or CLOINNGCF_041226065_06330 or CLOINNGCF_041226065_11300 | -
PGAMT: Phosphoglucosamine mutase | D-Glucosamine 1-phosphate ⇌ D-Glucosamine 6-phosphate | cytosol | 5.4.2.10 | CLOINNGCF_041226065_00470 | -
GLUR: Glutamate racemase | D-Glutamate ⇌ L-Glutamate | cytosol | 5.1.1.3 | CLOINNGCF_041226065_01035 | -
MI1PP: Myo-inositol 1-phosphatase | H2O + 1D-myo-Inositol 1-phosphate → Myo-Inositol + Phosphate | cytosol | 3.1.3.25 | CLOINNGCF_041226065_15475 | -
UDCPDP: Undecaprenyl-diphosphatase | H2O + Undecaprenyl diphosphate → H+ + Phosphate + Undecaprenyl phosphate | cytosol | - | CLOINNGCF_041226065_19455 | -

Genes: CLOINNGCF_041226065_06930, CLOINNGCF_041226065_13980, CLOINNGCF_041226065_01220, CLOINNGCF_041226065_07555, CLOINNGCF_041226065_05825, CLOINNGCF_041226065_06330, CLOINNGCF_041226065_11300, CLOINNGCF_041226065_01035, CLOINNGCF_041226065_15475, CLOINNGCF_041226065_16405, CLOINNGCF_041226065_00470, CLOINNGCF_041226065_08940, CLOINNGCF_041226065_18810, CLOINNGCF_041226065_15765, CLOINNGCF_041226065_16400, CLOINNGCF_041226065_02465, CLOINNGCF_041226065_13775, CLOINNGCF_041226065_15760, CLOINNGCF_041226065_19455, CLOINNGCF_041226065_06935, CLOINNGCF_041226065_13000